Transport of unknown mechanism in an organism or community that the file does not name
Subsystem of SRR9205796.asm1 (Gibbons-Lab/2021_microbiome_course_data), a genome-scale metabolic model of an organism or community that the file does not name. It holds 7 reactions and 1 gene.
The model file names no subsystems; reactions are grouped by the subsystem or pathway that their identifiers have in BiGG, VMH, KEGG or MetaCyc, so a group may be only a fragment of its pathway.

reaction | equation | compartment | EC | gene rule | PMID
Acetamide transport, extracellular | Acetamide [extracellular space] => Acetamide [cytosol] | several | - | - | -
AM2Et | 2-Aminoethylphosphonate [extracellular space] => 2-Aminoethylphosphonate [cytosol] | several | - | - | -
Release of biotin across the basolatral membrane | Biotin [cytosol] <=> Biotin [extracellular space] | several | - | - | -
DH23t | 2,3-Dihydroxybenzoate [cytosol] + H+ [cytosol] => 2,3-dihydroxybenzoate [extracellular space] | several | - | - | -
HAMt | Hydroxylamine [extracellular space] => Hydroxylamine [cytosol] | several | - | - | -
IBTOLt | Isobutanol [cytosol] => Isobutanol [extracellular space] | several | - | - | -
Inorganic phosphate exchange, diffusion | Phosphate [cytosol] => Phosphate [extracellular space] | several | - | k141_113_34 | -